Cardiolipin Biosynthesis CL(15:0/a-15:0/18:2(9Z,11Z)/25:0) (SMP0662898)

Organism: Rattus norvegicus
Category: Metabolite Pathway / Metabolic
Propagated by homology from SMP0222384

Description:
Cardiolipin (CL) is an important component of the inner mitochondrial membrane where it constitutes about 20% of the total lipid composition. It is essential for the optimal function of numerous enzymes that are involved in mitochondrial energy metabolism (Wikipedia). Cardiolipin biosynthesis occurs mainly in the mitochondria, but there also exists an alternative synthesis route for CDP-diacylglycerol that takes place in the endoplasmic reticulum. This second route may supplement this pathway. All membrane-localized enzymes are coloured dark green in the image. First, dihydroxyacetone phosphate (or glycerone phosphate) from glycolysis is used by the cytosolic enzyme glycerol-3-phosphate dehydrogenase [NAD(+)] to synthesize sn-glycerol 3-phosphate. Second, the mitochondrial outer membrane enzyme glycerol-3-phosphate acyltransferase esterifies an acyl-group to the sn-1 position of sn-glycerol 3-phosphate to form 1-acyl-sn-glycerol 3-phosphate (lysophosphatidic acid or LPA). Third, the enzyme 1-acyl-sn-glycerol-3-phosphate acyltransferase converts LPA into phosphatidic acid (PA or 1,2-diacyl-sn-glycerol 3-phosphate) by esterifying an acyl-group to the sn-2 position of the glycerol backbone. PA is then transferred to the inner mitochondrial membrane to continue cardiolipin synthesis. Fourth, magnesium-dependent phosphatidate cytidylyltransferase catalyzes the conversion of PA into CDP-diacylglycerol. Fifth, CDP-diacylglycerol--glycerol-3-phosphate 3-phosphatidyltransferase synthesizes phosphatidylglycerophosphate (PGP). Sixth, phosphatidylglycerophosphatase and protein-tyrosine phosphatase dephosphorylates PGP to form phosphatidylglycerol (PG). Last, cardiolipin synthase catalyzes the synthesis of cardiolipin by transferring a phosphatidyl group from a second CDP-diacylglycerol to PG. It requires a divalent metal cation cofactor.

References:
PMID 15057822, PMID 22673903, PMID 15489334, PMID 15632090